ATLASmodel_new (apachecolab/GEM-Generation-Pipeline): Reactions with no subsystem (part 12 of 453)
Organism: an organism or community that the file does not name
133845 reactions.

2578. R22619
   S-Adenosyl-L-methionine|S-Adenosylmethionine|AdoMet|SAM| + Sorgolactone <=> S-Adenosyl-L-homocysteine|S-Adenosylhomocysteine| + H+ + 5-Deoxystrigol

2579. R11501
   NADH|DPNH|Reducednicotinamide adenine dinucleotide| + Oxygen + H+ + 5-Deoxystrigol <=> H2O + NAD+|NAD|Nicotinamideadenine dinucleotide|DPN|Diphosphopyridinenucleotide|Nadide| + Formaldehyde + Sorgolactone

2580. R98
   NADH|DPNH|Reducednicotinamide adenine dinucleotide| + H+ + 5alpha-Campestan-3-one <=> NAD+|NAD|Nicotinamideadenine dinucleotide|DPN|Diphosphopyridinenucleotide|Nadide| + Campestanol

2581. R868
   NADPH + H+ + 5alpha-Campestan-3-one <=> NADP+|NADP|Nicotinamideadenine dinucleotide phosphate|beta-Nicotinamideadenine dinucleotide phosphate|TPN|Triphosphopyridinenucleotide| + Campestanol

2582. R9457
   Oxygen + Campestanol <=> Hydrogen peroxide|H2O2|Oxydol| + Campesterol

2583. R1446
   NADH|DPNH|Reducednicotinamide adenine dinucleotide| + H+ + Campest-4-en-3-one <=> NAD+|NAD|Nicotinamideadenine dinucleotide|DPN|Diphosphopyridinenucleotide|Nadide| + Campesterol

2584. R1473
   NADPH + H+ + Campest-4-en-3-one <=> NADP+|NADP|Nicotinamideadenine dinucleotide phosphate|beta-Nicotinamideadenine dinucleotide phosphate|TPN|Triphosphopyridinenucleotide| + Campesterol

2585. R9691
   Oxygen + Campesterol <=> Hydrogen peroxide|H2O2|Oxydol| + Brassicasterol

2586. R5512
   H2O + Oxygen + 18-Oxooleate <=> Hydrogen peroxide|H2O2|Oxydol| + Octadec-9-ene-1,18-dioic-acid

2587. R1883
   H2O + NAD+|NAD|Nicotinamideadenine dinucleotide|DPN|Diphosphopyridinenucleotide|Nadide| + 18-Oxooleate <=> NADH|DPNH|Reducednicotinamide adenine dinucleotide| + H+ + Octadec-9-ene-1,18-dioic-acid

2588. R2015
   H2O + NADP+|NADP|Nicotinamideadenine dinucleotide phosphate|beta-Nicotinamideadenine dinucleotide phosphate|TPN|Triphosphopyridinenucleotide| + 18-Oxooleate <=> NADPH + H+ + Octadec-9-ene-1,18-dioic-acid

2589. R11051
   Oxygen + Octadec-9-ene-1,18-dioic-acid <=> 2 9-Oxononanoic acid

2590. R1867
   H2O + NAD+|NAD|Nicotinamideadenine dinucleotide|DPN|Diphosphopyridinenucleotide|Nadide| + 9-Oxononanoic acid <=> NADH|DPNH|Reducednicotinamide adenine dinucleotide| + H+ + Azelaic acid

2591. R99
   NADH|DPNH|Reducednicotinamide adenine dinucleotide| + H+ + 6-Oxocampestanol <=> NAD+|NAD|Nicotinamideadenine dinucleotide|DPN|Diphosphopyridinenucleotide|Nadide| + 6alpha-Hydroxycampestanol

2592. R869
   NADPH + H+ + 6-Oxocampestanol <=> NADP+|NADP|Nicotinamideadenine dinucleotide phosphate|beta-Nicotinamideadenine dinucleotide phosphate|TPN|Triphosphopyridinenucleotide| + 6alpha-Hydroxycampestanol

2593. R13655
   NADPH + Oxygen + H+ + Campestanol <=> H2O + NADP+|NADP|Nicotinamideadenine dinucleotide phosphate|beta-Nicotinamideadenine dinucleotide phosphate|TPN|Triphosphopyridinenucleotide| + 6alpha-Hydroxycampestanol

2594. R15871
   NADH|DPNH|Reducednicotinamide adenine dinucleotide| + Oxygen + H+ + Campestanol <=> H2O + NAD+|NAD|Nicotinamideadenine dinucleotide|DPN|Diphosphopyridinenucleotide|Nadide| + 6alpha-Hydroxycampestanol

2595. R20141
   Oxygen + 2 H+ + Campestanol <=> H2O + 6alpha-Hydroxycampestanol

2596. R132531
   H2O + Campesterol <=> 6alpha-Hydroxycampestanol

2597. R100
   NADH|DPNH|Reducednicotinamide adenine dinucleotide| + H+ + 3-Dehydroteasterone <=> NAD+|NAD|Nicotinamideadenine dinucleotide|DPN|Diphosphopyridinenucleotide|Nadide| + Teasterone

2598. R870
   NADPH + H+ + 3-Dehydroteasterone <=> NADP+|NADP|Nicotinamideadenine dinucleotide phosphate|beta-Nicotinamideadenine dinucleotide phosphate|TPN|Triphosphopyridinenucleotide| + Teasterone

2599. R13658
   NADPH + Oxygen + H+ + Cathasterone <=> H2O + NADP+|NADP|Nicotinamideadenine dinucleotide phosphate|beta-Nicotinamideadenine dinucleotide phosphate|TPN|Triphosphopyridinenucleotide| + Teasterone

2600. R13659
   NADPH + Oxygen + H+ + Teasterone <=> H2O + NADP+|NADP|Nicotinamideadenine dinucleotide phosphate|beta-Nicotinamideadenine dinucleotide phosphate|TPN|Triphosphopyridinenucleotide| + Castasterone

2601. R103
   NADH|DPNH|Reducednicotinamide adenine dinucleotide| + H+ + Castasterone <=> NAD+|NAD|Nicotinamideadenine dinucleotide|DPN|Diphosphopyridinenucleotide|Nadide| + 6alpha-Hydroxy-castasterone

2602. R873
   NADPH + H+ + Castasterone <=> NADP+|NADP|Nicotinamideadenine dinucleotide phosphate|beta-Nicotinamideadenine dinucleotide phosphate|TPN|Triphosphopyridinenucleotide| + 6alpha-Hydroxy-castasterone

2603. R13710
   NADPH + Oxygen + H+ + 6-Deoxocastasterone <=> H2O + NADP+|NADP|Nicotinamideadenine dinucleotide phosphate|beta-Nicotinamideadenine dinucleotide phosphate|TPN|Triphosphopyridinenucleotide| + 6alpha-Hydroxy-castasterone

2604. R15882
   NADH|DPNH|Reducednicotinamide adenine dinucleotide| + Oxygen + H+ + 6-Deoxocastasterone <=> H2O + NAD+|NAD|Nicotinamideadenine dinucleotide|DPN|Diphosphopyridinenucleotide|Nadide| + 6alpha-Hydroxy-castasterone

2605. R20151
   Oxygen + 2 H+ + 6-Deoxocastasterone <=> H2O + 6alpha-Hydroxy-castasterone

2606. R101
   NADH|DPNH|Reducednicotinamide adenine dinucleotide| + H+ + 22alpha-Hydroxy-5alpha-campestan-3-one <=> NAD+|NAD|Nicotinamideadenine dinucleotide|DPN|Diphosphopyridinenucleotide|Nadide| + 6-Deoxocathasterone

2607. R871
   NADPH + H+ + 22alpha-Hydroxy-5alpha-campestan-3-one <=> NADP+|NADP|Nicotinamideadenine dinucleotide phosphate|beta-Nicotinamideadenine dinucleotide phosphate|TPN|Triphosphopyridinenucleotide| + 6-Deoxocathasterone

2608. R9459
   Oxygen + 6-Deoxocathasterone <=> Hydrogen peroxide|H2O2|Oxydol| + 22alpha-Hydroxy-campesterol

2609. R1438
   NADH|DPNH|Reducednicotinamide adenine dinucleotide| + H+ + 22alpha-Hydroxy-campest-4-en-3-one <=> NAD+|NAD|Nicotinamideadenine dinucleotide|DPN|Diphosphopyridinenucleotide|Nadide| + 22alpha-Hydroxy-campesterol

2610. R1466
   NADPH + H+ + 22alpha-Hydroxy-campest-4-en-3-one <=> NADP+|NADP|Nicotinamideadenine dinucleotide phosphate|beta-Nicotinamideadenine dinucleotide phosphate|TPN|Triphosphopyridinenucleotide| + 22alpha-Hydroxy-campesterol

2611. R11449
   NADH|DPNH|Reducednicotinamide adenine dinucleotide| + Oxygen + H+ + 22alpha-Hydroxy-campesterol <=> H2O + NAD+|NAD|Nicotinamideadenine dinucleotide|DPN|Diphosphopyridinenucleotide|Nadide| + Formaldehyde + 22(R)-Hydroxycholesterol

2612. R102
   NADH|DPNH|Reducednicotinamide adenine dinucleotide| + H+ + 3-Dehydro-6-deoxoteasterone <=> NAD+|NAD|Nicotinamideadenine dinucleotide|DPN|Diphosphopyridinenucleotide|Nadide| + 6-Deoxoteasterone

2613. R872
   NADPH + H+ + 3-Dehydro-6-deoxoteasterone <=> NADP+|NADP|Nicotinamideadenine dinucleotide phosphate|beta-Nicotinamideadenine dinucleotide phosphate|TPN|Triphosphopyridinenucleotide| + 6-Deoxoteasterone

2614. R9460
   Oxygen + 6-Deoxoteasterone <=> Hydrogen peroxide|H2O2|Oxydol| + (22R,23R)-22,23-Dihydroxycampesterol

2615. R1439
   NADH|DPNH|Reducednicotinamide adenine dinucleotide| + H+ + (22R,23R)-22,23-Dihydroxy-campest-4-en-3-one <=> NAD+|NAD|Nicotinamideadenine dinucleotide|DPN|Diphosphopyridinenucleotide|Nadide| + (22R,23R)-22,23-Dihydroxycampesterol

2616. R1467
   NADPH + H+ + (22R,23R)-22,23-Dihydroxy-campest-4-en-3-one <=> NADP+|NADP|Nicotinamideadenine dinucleotide phosphate|beta-Nicotinamideadenine dinucleotide phosphate|TPN|Triphosphopyridinenucleotide| + (22R,23R)-22,23-Dihydroxycampesterol

2617. R15877
   NADH|DPNH|Reducednicotinamide adenine dinucleotide| + Oxygen + H+ + 22alpha-Hydroxy-campesterol <=> H2O + NAD+|NAD|Nicotinamideadenine dinucleotide|DPN|Diphosphopyridinenucleotide|Nadide| + (22R,23R)-22,23-Dihydroxycampesterol

2618. R20146
   Oxygen + 2 H+ + 22alpha-Hydroxy-campesterol <=> H2O + (22R,23R)-22,23-Dihydroxycampesterol

2619. R132827
   (22R,23R)-22,23-Dihydroxycampesterol <=> Hydrogen peroxide|H2O2|Oxydol| + Brassicasterol

2620. R5513
   H2O + Oxygen + 22-Oxo-docosanoate <=> Hydrogen peroxide|H2O2|Oxydol| + Docosanedioate

2621. R1884
   H2O + NAD+|NAD|Nicotinamideadenine dinucleotide|DPN|Diphosphopyridinenucleotide|Nadide| + 22-Oxo-docosanoate <=> NADH|DPNH|Reducednicotinamide adenine dinucleotide| + H+ + Docosanedioate

2622. R2016
   H2O + NADP+|NADP|Nicotinamideadenine dinucleotide phosphate|beta-Nicotinamideadenine dinucleotide phosphate|TPN|Triphosphopyridinenucleotide| + 22-Oxo-docosanoate <=> NADPH + H+ + Docosanedioate

2623. R13893
   NADPH + Oxygen + H+ + 22-Oxo-docosanoate <=> H2O + NADP+|NADP|Nicotinamideadenine dinucleotide phosphate|beta-Nicotinamideadenine dinucleotide phosphate|TPN|Triphosphopyridinenucleotide| + Docosanedioate

2624. R16122
   NADH|DPNH|Reducednicotinamide adenine dinucleotide| + Oxygen + H+ + 22-Oxo-docosanoate <=> H2O + NAD+|NAD|Nicotinamideadenine dinucleotide|DPN|Diphosphopyridinenucleotide|Nadide| + Docosanedioate

2625. R104
   NADH|DPNH|Reducednicotinamide adenine dinucleotide| + H+ + 4-Ketomyxol <=> NAD+|NAD|Nicotinamideadenine dinucleotide|DPN|Diphosphopyridinenucleotide|Nadide| + 4-Hydroxymyxol

2626. R874
   NADPH + H+ + 4-Ketomyxol <=> NADP+|NADP|Nicotinamideadenine dinucleotide phosphate|beta-Nicotinamideadenine dinucleotide phosphate|TPN|Triphosphopyridinenucleotide| + 4-Hydroxymyxol

2627. R13506
   NADPH + Oxygen + H+ + Myxol <=> H2O + NADP+|NADP|Nicotinamideadenine dinucleotide phosphate|beta-Nicotinamideadenine dinucleotide phosphate|TPN|Triphosphopyridinenucleotide| + 4-Hydroxymyxol

2628. R15888
   NADH|DPNH|Reducednicotinamide adenine dinucleotide| + Oxygen + H+ + Myxol <=> H2O + NAD+|NAD|Nicotinamideadenine dinucleotide|DPN|Diphosphopyridinenucleotide|Nadide| + 4-Hydroxymyxol

2629. R20155
   Oxygen + 2 H+ + Myxol <=> H2O + 4-Hydroxymyxol

2630. R21865
   NADH|DPNH|Reducednicotinamide adenine dinucleotide| + H+ + 4-Hydroxymyxol <=> H2O + NAD+|NAD|Nicotinamideadenine dinucleotide|DPN|Diphosphopyridinenucleotide|Nadide| + Myxol

2631. R13507
   NADPH + Oxygen + H+ + Deoxymyxol <=> H2O + NADP+|NADP|Nicotinamideadenine dinucleotide phosphate|beta-Nicotinamideadenine dinucleotide phosphate|TPN|Triphosphopyridinenucleotide| + Myxol

2632. R15889
   NADH|DPNH|Reducednicotinamide adenine dinucleotide| + Oxygen + H+ + Deoxymyxol <=> H2O + NAD+|NAD|Nicotinamideadenine dinucleotide|DPN|Diphosphopyridinenucleotide|Nadide| + Myxol

2633. R20156
   Oxygen + 2 H+ + Deoxymyxol <=> H2O + Myxol

2634. R43150
   UDP-L-rhamnose + Myxol <=> UDP + (3R,2'S)-Myxol 2'-alpha-L-fucoside

2635. R13509
   NADPH + Oxygen + H+ + (2'S)-Deoxymyxol 2'-alpha-L-fucoside <=> H2O + NADP+|NADP|Nicotinamideadenine dinucleotide phosphate|beta-Nicotinamideadenine dinucleotide phosphate|TPN|Triphosphopyridinenucleotide| + (3R,2'S)-Myxol 2'-alpha-L-fucoside

2636. R15891
   NADH|DPNH|Reducednicotinamide adenine dinucleotide| + Oxygen + H+ + (2'S)-Deoxymyxol 2'-alpha-L-fucoside <=> H2O + NAD+|NAD|Nicotinamideadenine dinucleotide|DPN|Diphosphopyridinenucleotide|Nadide| + (3R,2'S)-Myxol 2'-alpha-L-fucoside

2637. R20158
   Oxygen + 2 H+ + (2'S)-Deoxymyxol 2'-alpha-L-fucoside <=> H2O + (3R,2'S)-Myxol 2'-alpha-L-fucoside

2638. R43386
   GDP-L-fucose + Myxol <=> GDP + (3R,2'S)-Myxol 2'-alpha-L-fucoside

2639. R44294
   dTDP-6-deoxy-beta-L-talose + Myxol <=> dTDP + (3R,2'S)-Myxol 2'-alpha-L-fucoside

2640. R46732
   Orthophosphate + (3R,2'S)-Myxol 2'-alpha-L-fucoside <=> L-Fucose 1-phosphate + Myxol

2641. R128511
   H2O + (3R,2'S)-Myxol 2'-alpha-L-fucoside <=> L-Rhamnose + Myxol

2642. R1080
   NADP+|NADP|Nicotinamideadenine dinucleotide phosphate|beta-Nicotinamideadenine dinucleotide phosphate|TPN|Triphosphopyridinenucleotide| + L-Rhamnose <=> NADPH + H+ + L-Fucono-1,5-lactone

2643. R13842
   NADPH + Oxygen + H+ + L-Fucono-1,5-lactone <=> H2O + NADP+|NADP|Nicotinamideadenine dinucleotide phosphate|beta-Nicotinamideadenine dinucleotide phosphate|TPN|Triphosphopyridinenucleotide| + D-Glucono-1,5-lactone

2644. R214
   NAD+|NAD|Nicotinamideadenine dinucleotide|DPN|Diphosphopyridinenucleotide|Nadide| + D-Glucose <=> NADH|DPNH|Reducednicotinamide adenine dinucleotide| + H+ + D-Glucono-1,5-lactone

2645. R236
   NADH|DPNH|Reducednicotinamide adenine dinucleotide| + H+ + 2-Dehydro-D-glucono-1,5-lactone <=> NAD+|NAD|Nicotinamideadenine dinucleotide|DPN|Diphosphopyridinenucleotide|Nadide| + D-Glucono-1,5-lactone

2646. R237
   NADH|DPNH|Reducednicotinamide adenine dinucleotide| + H+ + D-Glucurono-6,2-lactone <=> NAD+|NAD|Nicotinamideadenine dinucleotide|DPN|Diphosphopyridinenucleotide|Nadide| + D-Glucono-1,5-lactone

2647. R1065
   NADPH + H+ + 2-Dehydro-D-glucono-1,5-lactone <=> NADP+|NADP|Nicotinamideadenine dinucleotide phosphate|beta-Nicotinamideadenine dinucleotide phosphate|TPN|Triphosphopyridinenucleotide| + D-Glucono-1,5-lactone

2648. R1066
   NADPH + H+ + D-Glucurono-6,2-lactone <=> NADP+|NADP|Nicotinamideadenine dinucleotide phosphate|beta-Nicotinamideadenine dinucleotide phosphate|TPN|Triphosphopyridinenucleotide| + D-Glucono-1,5-lactone

2649. R1781
   2 NADH|DPNH|Reducednicotinamide adenine dinucleotide| + 2 H+ + D-Galactaro-1,5-lactone <=> H2O + 2 NAD+|NAD|Nicotinamideadenine dinucleotide|DPN|Diphosphopyridinenucleotide|Nadide| + D-Glucono-1,5-lactone

2650. R8442
   H2O + Oxygen + N6-Alkylaminopurine-9-beta-D-glucoside <=> Hydrogen peroxide|H2O2|Oxydol| + D-Glucono-1,5-lactone + N6-Alkylaminopurine

2651. R8502
   H2O + Oxygen + 4'-O-Demethylrebeccamycin <=> Hydrogen peroxide|H2O2|Oxydol| + D-Glucono-1,5-lactone + Dichloroarcyriaflavin A

2652. R42357
   UDP-glucose + Dichloroarcyriaflavin A <=> UDP + 4'-O-Demethylrebeccamycin

2653. R23313
   S-Adenosyl-L-methionine|S-Adenosylmethionine|AdoMet|SAM| + 4'-O-Demethylrebeccamycin <=> S-Adenosyl-L-homocysteine|S-Adenosylhomocysteine| + H+ + Rebeccamycin

2654. R26229
   5,6,7,8-Tetrahydromethanopterin|H4MPT|Tetrahydromethanopterin| + Rebeccamycin <=> 5-Methyl-5,6,7,8-tetrahydromethanopterin|5-Methyltetrahydromethanopterin|5-Methyl-H4MPT| + 4'-O-Demethylrebeccamycin

2655. R42765
   ADP-glucose + Dichloroarcyriaflavin A <=> ADP + 4'-O-Demethylrebeccamycin

2656. R43491
   GDP-mannose + Dichloroarcyriaflavin A <=> GDP + 4'-O-Demethylrebeccamycin

2657. R43968
   CDP-glucose + Dichloroarcyriaflavin A <=> CDP + 4'-O-Demethylrebeccamycin

2658. R43873
   CDP + Hinokitiol glucoside <=> CDP-glucose + beta-Thujaplicin

2659. R43874
   CDP + Anthocyanidin 3-O-beta-D-glucoside <=> CDP-glucose + Anthocyanidin

2660. R18529
   2 NADPH + Oxygen + H+ + Anthocyanidin 3-O-beta-D-glucoside <=> H2O + 2 NADP+|NADP|Nicotinamideadenine dinucleotide phosphate|beta-Nicotinamideadenine dinucleotide phosphate|TPN|Triphosphopyridinenucleotide| + D-Glucose + Anthocyanidin

2661. R18897
   2 NADPH + Oxygen + H+ + Anthocyanidin 3-O-sophoroside <=> H2O + 2 NADP+|NADP|Nicotinamideadenine dinucleotide phosphate|beta-Nicotinamideadenine dinucleotide phosphate|TPN|Triphosphopyridinenucleotide| + Anthocyanidin + Sophorose

2662. R42529
   UDP-glucose + Anthocyanidin <=> UDP + Anthocyanidin 3-O-beta-D-glucoside

2663. R2423
   NADH|DPNH|Reducednicotinamide adenine dinucleotide| + H+ + Anthocyanidin 3-O-[6-O-(4-hydroxycinnamoyl)-beta-D-glucoside] <=> NAD+|NAD|Nicotinamideadenine dinucleotide|DPN|Diphosphopyridinenucleotide|Nadide| + 4-Hydroxycinnamyl aldehyde + Anthocyanidin 3-O-beta-D-glucoside

2664. R2721
   NADPH + H+ + Anthocyanidin 3-O-[6-O-(4-hydroxycinnamoyl)-beta-D-glucoside] <=> NADP+|NADP|Nicotinamideadenine dinucleotide phosphate|beta-Nicotinamideadenine dinucleotide phosphate|TPN|Triphosphopyridinenucleotide| + 4-Hydroxycinnamyl aldehyde + Anthocyanidin 3-O-beta-D-glucoside

2665. R18892
   2 NADPH + Oxygen + H+ + Anthocyanidin 3-O-[6-O-(4-hydroxycinnamoyl)-beta-D-glucoside] <=> H2O + 2 NADP+|NADP|Nicotinamideadenine dinucleotide phosphate|beta-Nicotinamideadenine dinucleotide phosphate|TPN|Triphosphopyridinenucleotide| + 4-Coumarate + Anthocyanidin 3-O-beta-D-glucoside

2666. R19658
   2 NADPH + Oxygen + H+ + Anthocyanidin-3,5-diglucoside <=> H2O + 2 NADP+|NADP|Nicotinamideadenine dinucleotide phosphate|beta-Nicotinamideadenine dinucleotide phosphate|TPN|Triphosphopyridinenucleotide| + D-Glucose + Anthocyanidin 3-O-beta-D-glucoside

2667. R27921
   CoA|CoenzymeA|CoA-SH| + Anthocyanidin 3-O-[6-O-(4-hydroxycinnamoyl)-beta-D-glucoside] <=> p-Coumaroyl-CoA + Anthocyanidin 3-O-beta-D-glucoside

2668. R28377
   D-Glucose + Anthocyanidin 3-O-[6-O-(4-hydroxycinnamoyl)-beta-D-glucoside] <=> Anthocyanidin 3-O-beta-D-glucoside + p-Coumaroyl-D-glucose

2669. R31300
   Quinate + Anthocyanidin 3-O-[6-O-(4-hydroxycinnamoyl)-beta-D-glucoside] <=> p-Coumaroyl quinic acid + Anthocyanidin 3-O-beta-D-glucoside

2670. R31301
   Quinate + Anthocyanidin 3-O-[6-O-(4-hydroxycinnamoyl)-beta-D-glucoside] <=> 4-p-Coumaroylquinic acid + Anthocyanidin 3-O-beta-D-glucoside

2671. R32562
   Shikimate + Anthocyanidin 3-O-[6-O-(4-hydroxycinnamoyl)-beta-D-glucoside] <=> 4-Coumaroylshikimate + Anthocyanidin 3-O-beta-D-glucoside

2672. R35753
   Borneol + Anthocyanidin 3-O-[6-O-(4-hydroxycinnamoyl)-beta-D-glucoside] <=> Anthocyanidin 3-O-beta-D-glucoside + Biondinin C

2673. R40008
   Cyanidin 3-rutinoside 5-glucoside chloride + Anthocyanidin 3-O-[6-O-(4-hydroxycinnamoyl)-beta-D-glucoside] <=> Anthocyanidin 3-O-beta-D-glucoside + Cyanidin-3-(p-coumaroyl)-rutinoside-5-glucoside

2674. R42308
   UDP-glucose + Anthocyanidin 3-O-beta-D-glucoside <=> UDP + Anthocyanidin 3-O-sophoroside

2675. R42804
   ADP + Anthocyanidin 3-O-sophoroside <=> ADP-glucose + Anthocyanidin 3-O-beta-D-glucoside

2676. R42686
   ADP + Anthocyanidin 3-O-beta-D-glucoside <=> ADP-glucose + Anthocyanidin

2677. R43373
   GDP + Anthocyanidin 3-O-beta-D-glucoside <=> GDP-mannose + Anthocyanidin

2678. R44280
   dTDP + Anthocyanidin 3-O-beta-D-glucoside <=> dTDP-glucose + Anthocyanidin

2679. R44843
   NDP + Anthocyanidin 3-O-beta-D-glucoside <=> NDP-hexose + Anthocyanidin

2680. R44841
   NDP + Flavonol 3-O-beta-D-glucosyl-(1->2)-beta-D-glucosyl-(1->2)-beta-D-glucoside <=> NDP-hexose + Flavonol 3-O-beta-D-glucosyl-(1->2)-beta-D-glucoside

2681. R18531
   2 NADPH + Oxygen + H+ + Flavonol 3-O-beta-D-glucosyl-(1->2)-beta-D-glucoside <=> H2O + 2 NADP+|NADP|Nicotinamideadenine dinucleotide phosphate|beta-Nicotinamideadenine dinucleotide phosphate|TPN|Triphosphopyridinenucleotide| + Flavonol + Sophorose

2682. R6005
   NADH|DPNH|Reducednicotinamide adenine dinucleotide| + H+ + Flavonol <=> NAD+|NAD|Nicotinamideadenine dinucleotide|DPN|Diphosphopyridinenucleotide|Nadide| + Dihydroflavonol

2683. R6471
   NADPH + H+ + Flavonol <=> NADP+|NADP|Nicotinamideadenine dinucleotide phosphate|beta-Nicotinamideadenine dinucleotide phosphate|TPN|Triphosphopyridinenucleotide| + Dihydroflavonol

2684. R14341
   NADPH + Oxygen + H+ + Flavanone <=> H2O + NADP+|NADP|Nicotinamideadenine dinucleotide phosphate|beta-Nicotinamideadenine dinucleotide phosphate|TPN|Triphosphopyridinenucleotide| + Dihydroflavonol

2685. R16678
   NADH|DPNH|Reducednicotinamide adenine dinucleotide| + Oxygen + H+ + Flavanone <=> H2O + NAD+|NAD|Nicotinamideadenine dinucleotide|DPN|Diphosphopyridinenucleotide|Nadide| + Dihydroflavonol

2686. R20426
   Oxygen + 2 H+ + Flavanone <=> H2O + Dihydroflavonol

2687. R22015
   NADH|DPNH|Reducednicotinamide adenine dinucleotide| + H+ + Dihydroflavonol <=> H2O + NAD+|NAD|Nicotinamideadenine dinucleotide|DPN|Diphosphopyridinenucleotide|Nadide| + Flavanone

2688. R105
   NADH|DPNH|Reducednicotinamide adenine dinucleotide| + H+ + Phaseic acid <=> NAD+|NAD|Nicotinamideadenine dinucleotide|DPN|Diphosphopyridinenucleotide|Nadide| + Dihydrophaseic acid

2689. R875
   NADPH + H+ + Phaseic acid <=> NADP+|NADP|Nicotinamideadenine dinucleotide phosphate|beta-Nicotinamideadenine dinucleotide phosphate|TPN|Triphosphopyridinenucleotide| + Dihydrophaseic acid

2690. R788
   NADPH + H+ + Abscisic aldehyde <=> NADP+|NADP|Nicotinamideadenine dinucleotide phosphate|beta-Nicotinamideadenine dinucleotide phosphate|TPN|Triphosphopyridinenucleotide| + Abscisic alcohol

2691. R646
   NADH|DPNH|Reducednicotinamide adenine dinucleotide| + H+ + Abscisic aldehyde <=> NAD+|NAD|Nicotinamideadenine dinucleotide|DPN|Diphosphopyridinenucleotide|Nadide| + Abscisic alcohol

2692. R10388
   Hydrogen peroxide|H2O2|Oxydol| + Abscisic alcohol <=> 2 H2O + Abscisic aldehyde

2693. R1851
   H2O + NAD+|NAD|Nicotinamideadenine dinucleotide|DPN|Diphosphopyridinenucleotide|Nadide| + Abscisic aldehyde <=> NADH|DPNH|Reducednicotinamide adenine dinucleotide| + H+ + Abscisate

2694. R107
   NADH|DPNH|Reducednicotinamide adenine dinucleotide| + H+ + (-)-Vestitone <=> NAD+|NAD|Nicotinamideadenine dinucleotide|DPN|Diphosphopyridinenucleotide|Nadide| + 7,2'-Dihydroxy-4'-methoxy-isoflavanol

2695. R13335
   NADPH + Oxygen + H+ + Vestitol <=> H2O + NADP+|NADP|Nicotinamideadenine dinucleotide phosphate|beta-Nicotinamideadenine dinucleotide phosphate|TPN|Triphosphopyridinenucleotide| + 7,2'-Dihydroxy-4'-methoxy-isoflavanol

2696. R15480
   NADH|DPNH|Reducednicotinamide adenine dinucleotide| + Oxygen + H+ + Vestitol <=> H2O + NAD+|NAD|Nicotinamideadenine dinucleotide|DPN|Diphosphopyridinenucleotide|Nadide| + 7,2'-Dihydroxy-4'-methoxy-isoflavanol

2697. R20002
   Oxygen + 2 H+ + Vestitol <=> H2O + 7,2'-Dihydroxy-4'-methoxy-isoflavanol

2698. R21790
   NADH|DPNH|Reducednicotinamide adenine dinucleotide| + H+ + 7,2'-Dihydroxy-4'-methoxy-isoflavanol <=> H2O + NAD+|NAD|Nicotinamideadenine dinucleotide|DPN|Diphosphopyridinenucleotide|Nadide| + Vestitol

2699. R108
   NADH|DPNH|Reducednicotinamide adenine dinucleotide| + H+ + 3-Oxostearoyl-CoA <=> NAD+|NAD|Nicotinamideadenine dinucleotide|DPN|Diphosphopyridinenucleotide|Nadide| + 3-Hydroxyoctadecanoyl-CoA

2700. R10415
   Hydrogen peroxide|H2O2|Oxydol| + 3-Hydroxyoctadecanoyl-CoA <=> 2 H2O + 3-Oxostearoyl-CoA

2701. R27710
   Acetyl-CoA|Acetylcoenzyme A| + S-Palmitoylprotein <=> Protein L-cysteine + 3-Oxostearoyl-CoA

2702. R27715
   CoA|CoenzymeA|CoA-SH| + 3-Oxostearoyl-CoA <=> Acetyl-CoA|Acetylcoenzyme A| + Palmitoyl-CoA

2703. R2954
   NAD+|NAD|Nicotinamideadenine dinucleotide|DPN|Diphosphopyridinenucleotide|Nadide| + CoA|CoenzymeA|CoA-SH| + Hexadecanal <=> NADH|DPNH|Reducednicotinamide adenine dinucleotide| + H+ + Palmitoyl-CoA

2704. R3051
   NADPH + H+ + Palmitoyl-CoA <=> NADP+|NADP|Nicotinamideadenine dinucleotide phosphate|beta-Nicotinamideadenine dinucleotide phosphate|TPN|Triphosphopyridinenucleotide| + CoA|CoenzymeA|CoA-SH| + Hexadecanal

2705. R2901
   NAD+|NAD|Nicotinamideadenine dinucleotide|DPN|Diphosphopyridinenucleotide|Nadide| + CoA|CoenzymeA|CoA-SH| + Acetylpyruvate <=> NADH|DPNH|Reducednicotinamide adenine dinucleotide| + CO2 + H+ + Acetoacetyl-CoA

2706. R7314
   H2O + NAD+|NAD|Nicotinamideadenine dinucleotide|DPN|Diphosphopyridinenucleotide|Nadide| + 3-Aminobutanoyl-CoA <=> NADH|DPNH|Reducednicotinamide adenine dinucleotide| + Ammonia + H+ + Acetoacetyl-CoA

2707. R7356
   H2O + NADP+|NADP|Nicotinamideadenine dinucleotide phosphate|beta-Nicotinamideadenine dinucleotide phosphate|TPN|Triphosphopyridinenucleotide| + 3-Aminobutanoyl-CoA <=> NADPH + Ammonia + H+ + Acetoacetyl-CoA

2708. R8899
   H2O + Oxygen + 3-Aminobutanoyl-CoA <=> Ammonia + Hydrogen peroxide|H2O2|Oxydol| + Acetoacetyl-CoA

2709. R5514
   H2O + Oxygen + Germacra-1(10),4,11(13)-trien-12-al <=> Hydrogen peroxide|H2O2|Oxydol| + Germacrene A acid

2710. R1664
   H2O + NAD+|NAD|Nicotinamideadenine dinucleotide|DPN|Diphosphopyridinenucleotide|Nadide| + Germacra-1(10),4,11(13)-trien-12-al <=> NADH|DPNH|Reducednicotinamide adenine dinucleotide| + H+ + Germacrene A acid

2711. R13900
   NADPH + Oxygen + H+ + Germacra-1(10),4,11(13)-trien-12-al <=> H2O + NADP+|NADP|Nicotinamideadenine dinucleotide phosphate|beta-Nicotinamideadenine dinucleotide phosphate|TPN|Triphosphopyridinenucleotide| + Germacrene A acid

2712. R16129
   NADH|DPNH|Reducednicotinamide adenine dinucleotide| + Oxygen + H+ + Germacra-1(10),4,11(13)-trien-12-al <=> H2O + NAD+|NAD|Nicotinamideadenine dinucleotide|DPN|Diphosphopyridinenucleotide|Nadide| + Germacrene A acid

2713. R109
   NADH|DPNH|Reducednicotinamide adenine dinucleotide| + H+ + Triacetate <=> NAD+|NAD|Nicotinamideadenine dinucleotide|DPN|Diphosphopyridinenucleotide|Nadide| + 3-Hydroxy-5-oxohexanoate

2714. R880
   NADPH + H+ + Triacetate <=> NADP+|NADP|Nicotinamideadenine dinucleotide phosphate|beta-Nicotinamideadenine dinucleotide phosphate|TPN|Triphosphopyridinenucleotide| + 3-Hydroxy-5-oxohexanoate

2715. R1527
   NAD+|NAD|Nicotinamideadenine dinucleotide|DPN|Diphosphopyridinenucleotide|Nadide| + 3-Hydroxy-5-oxohexanoate <=> NADH|DPNH|Reducednicotinamide adenine dinucleotide| + CO2 + H+ + Pentane-2,4-dione

2716. R1571
   NADP+|NADP|Nicotinamideadenine dinucleotide phosphate|beta-Nicotinamideadenine dinucleotide phosphate|TPN|Triphosphopyridinenucleotide| + 3-Hydroxy-5-oxohexanoate <=> NADPH + CO2 + H+ + Pentane-2,4-dione

2717. R1623
   Triacetate <=> CO2 + Pentane-2,4-dione

2718. R40591
   Acetyl-CoA|Acetylcoenzyme A| + Aluminum acetoacetate <=> CoA|CoenzymeA|CoA-SH| + CO2 + 2 Acetoacetate + Pentane-2,4-dione

2719. R2903
   NAD+|NAD|Nicotinamideadenine dinucleotide|DPN|Diphosphopyridinenucleotide|Nadide| + CoA|CoenzymeA|CoA-SH| + 4-Methylthio-2-oxobutanoic acid <=> NADH|DPNH|Reducednicotinamide adenine dinucleotide| + CO2 + H+ + 3-(Methylthio)propanoyl-CoA

2720. R6102
   NADH|DPNH|Reducednicotinamide adenine dinucleotide| + H+ + 3-(Methylthio)acryloyl-CoA <=> NAD+|NAD|Nicotinamideadenine dinucleotide|DPN|Diphosphopyridinenucleotide|Nadide| + 3-(Methylthio)propanoyl-CoA

2721. R6588
   NADPH + H+ + 3-(Methylthio)acryloyl-CoA <=> NADP+|NADP|Nicotinamideadenine dinucleotide phosphate|beta-Nicotinamideadenine dinucleotide phosphate|TPN|Triphosphopyridinenucleotide| + 3-(Methylthio)propanoyl-CoA

2722. R6775
   Oxygen + 3-(Methylthio)propanoyl-CoA <=> Hydrogen peroxide|H2O2|Oxydol| + 3-(Methylthio)acryloyl-CoA

2723. R6820
   FADH2 + 3-(Methylthio)acryloyl-CoA <=> FAD + 3-(Methylthio)propanoyl-CoA

2724. R14000
   NADPH + Oxygen + H+ + 3-(Methylthio)propanoyl-CoA <=> H2O + NADP+|NADP|Nicotinamideadenine dinucleotide phosphate|beta-Nicotinamideadenine dinucleotide phosphate|TPN|Triphosphopyridinenucleotide| + 3-Hydroxy-3-(methylthio)propanoyl-CoA

2725. R16232
   NADH|DPNH|Reducednicotinamide adenine dinucleotide| + Oxygen + H+ + 3-(Methylthio)propanoyl-CoA <=> H2O + NAD+|NAD|Nicotinamideadenine dinucleotide|DPN|Diphosphopyridinenucleotide|Nadide| + 3-Hydroxy-3-(methylthio)propanoyl-CoA

2726. R132366
   H2O + 3-(Methylthio)acryloyl-CoA <=> 3-Hydroxy-3-(methylthio)propanoyl-CoA

2727. R110
   NAD+|NAD|Nicotinamideadenine dinucleotide|DPN|Diphosphopyridinenucleotide|Nadide| + (R)-3-Hydroxyoctadecanoyl-[acp] <=> NADH|DPNH|Reducednicotinamide adenine dinucleotide| + H+ + 3-Oxostearoyl-[acp]

2728. R10416
   Hydrogen peroxide|H2O2|Oxydol| + (R)-3-Hydroxyoctadecanoyl-[acp] <=> 2 H2O + 3-Oxostearoyl-[acp]

2729. R27747
   CoA|CoenzymeA|CoA-SH| + 3-Oxostearoyl-[acp] <=> Palmitoyl-CoA + Acetyl-[acyl-carrier protein]

2730. R3159
   NADP+|NADP|Nicotinamideadenine dinucleotide phosphate|beta-Nicotinamideadenine dinucleotide phosphate|TPN|Triphosphopyridinenucleotide| + CoA|CoenzymeA|CoA-SH| + Hexadecanal <=> NADPH + Palmitoyl-CoA

2731. R6147
   NADH|DPNH|Reducednicotinamide adenine dinucleotide| + H+ + trans-Hexadec-2-enoyl-CoA <=> NAD+|NAD|Nicotinamideadenine dinucleotide|DPN|Diphosphopyridinenucleotide|Nadide| + Palmitoyl-CoA

2732. R6780
   Oxygen + Palmitoyl-CoA <=> Hydrogen peroxide|H2O2|Oxydol| + trans-Hexadec-2-enoyl-CoA

2733. R5515
   H2O + Oxygen + L-Sorbosone <=> Hydrogen peroxide|H2O2|Oxydol| + 2-Dehydro-D-galactonate

2734. R404
   NADH|DPNH|Reducednicotinamide adenine dinucleotide| + H+ + 2,5-Didehydro-D-gluconate <=> NAD+|NAD|Nicotinamideadenine dinucleotide|DPN|Diphosphopyridinenucleotide|Nadide| + 2-Dehydro-D-galactonate

2735. R405
   NADH|DPNH|Reducednicotinamide adenine dinucleotide| + H+ + (4R,5S)-4,5,6-Trihydroxy-2,3-dioxohexanoate <=> NAD+|NAD|Nicotinamideadenine dinucleotide|DPN|Diphosphopyridinenucleotide|Nadide| + 2-Dehydro-D-galactonate

2736. R1208
   NADPH + H+ + (4R,5S)-4,5,6-Trihydroxy-2,3-dioxohexanoate <=> NADP+|NADP|Nicotinamideadenine dinucleotide phosphate|beta-Nicotinamideadenine dinucleotide phosphate|TPN|Triphosphopyridinenucleotide| + 2-Dehydro-D-galactonate

2737. R1665
   H2O + NAD+|NAD|Nicotinamideadenine dinucleotide|DPN|Diphosphopyridinenucleotide|Nadide| + L-Sorbosone <=> NADH|DPNH|Reducednicotinamide adenine dinucleotide| + H+ + 2-Dehydro-D-galactonate

2738. R1721
   H2O + NADP+|NADP|Nicotinamideadenine dinucleotide phosphate|beta-Nicotinamideadenine dinucleotide phosphate|TPN|Triphosphopyridinenucleotide| + L-Sorbosone <=> NADPH + H+ + 2-Dehydro-D-galactonate

2739. R3384
   Oxygen + 2-Dehydro-D-galactonate + 2-Oxopentanoic acid <=> 2 CO2 + Butanoic acid + D-Xylonate

2740. R3353
   Oxygen + 3-Carboxy-cis,cis-muconate + 2-Oxopentanoic acid <=> 2 CO2 + Butanoic acid + 3-Hydroxy-cis,cis-muconate

2741. R3354
   Oxygen + 3-(4-Hydroxyphenyl)pyruvate + 2-Oxopentanoic acid <=> 2 CO2 + Butanoic acid + 4-Hydroxyphenylacetate

2742. R3355
   Oxygen + 4-Methylthio-2-oxobutanoic acid + 2-Oxopentanoic acid <=> 2 CO2 + Butanoic acid + 3-(Methylthio)propanoate

2743. R3357
   Oxygen + Oxaloacetate + 2-Oxopentanoic acid <=> 2 CO2 + Butanoic acid + Malonate

2744. R3359
   Oxygen + Phenylpyruvate + 2-Oxopentanoic acid <=> 2 CO2 + Butanoic acid + Phenylacetic acid

2745. R3364
   Oxygen + Indolepyruvate + 2-Oxopentanoic acid <=> 2 CO2 + Butanoic acid + Indole-3-acetate

2746. R3367
   Oxygen + Oxalureate + 2-Oxopentanoic acid <=> 2 CO2 + Butanoic acid + Urea-1-carboxylate

2747. R3368
   Oxygen + 5-Amino-2-oxopentanoic acid + 2-Oxopentanoic acid <=> 2 CO2 + Butanoic acid + 4-Aminobutanoate

2748. R3369
   Oxygen + 2-Oxosuccinamate + 2-Oxopentanoic acid <=> 2 CO2 + Butanoic acid + Monoamide of dicarboxylate

2749. R3370
   Oxygen + 5-Guanidino-2-oxopentanoate + 2-Oxopentanoic acid <=> 2 CO2 + Butanoic acid + 4-Guanidinobutanoate

2750. R3372
   Oxygen + (4R,5S)-4,5,6-Trihydroxy-2,3-dioxohexanoate + 2-Oxopentanoic acid <=> 2 CO2 + Butanoic acid + 2-Dehydro-D-xylonate

2751. R268
   NADH|DPNH|Reducednicotinamide adenine dinucleotide| + H+ + 2-Dehydro-D-xylonate <=> NAD+|NAD|Nicotinamideadenine dinucleotide|DPN|Diphosphopyridinenucleotide|Nadide| + D-Xylonate

2752. R117
   NADH|DPNH|Reducednicotinamide adenine dinucleotide| + H+ + Garbanzol <=> NAD+|NAD|Nicotinamideadenine dinucleotide|DPN|Diphosphopyridinenucleotide|Nadide| + 5-Deoxyleucopelargonidin

2753. R13731
   NADPH + Oxygen + H+ + 5-Deoxyleucopelargonidin <=> H2O + NADP+|NADP|Nicotinamideadenine dinucleotide phosphate|beta-Nicotinamideadenine dinucleotide phosphate|TPN|Triphosphopyridinenucleotide| + cis-3,4-Leucopelargonidin

2754. R459
   NADH|DPNH|Reducednicotinamide adenine dinucleotide| + H+ + Dihydrokaempferol <=> NAD+|NAD|Nicotinamideadenine dinucleotide|DPN|Diphosphopyridinenucleotide|Nadide| + cis-3,4-Leucopelargonidin

2755. R13148
   NADPH + Oxygen + H+ + Afzelechin <=> H2O + NADP+|NADP|Nicotinamideadenine dinucleotide phosphate|beta-Nicotinamideadenine dinucleotide phosphate|TPN|Triphosphopyridinenucleotide| + cis-3,4-Leucopelargonidin

2756. R13466
   NADPH + Oxygen + H+ + Apiforol <=> H2O + NADP+|NADP|Nicotinamideadenine dinucleotide phosphate|beta-Nicotinamideadenine dinucleotide phosphate|TPN|Triphosphopyridinenucleotide| + cis-3,4-Leucopelargonidin

2757. R14752
   H2O + NADP+|NADP|Nicotinamideadenine dinucleotide phosphate|beta-Nicotinamideadenine dinucleotide phosphate|TPN|Triphosphopyridinenucleotide| + Leucocyanidin <=> NADPH + Oxygen + H+ + cis-3,4-Leucopelargonidin

2758. R15288
   NADH|DPNH|Reducednicotinamide adenine dinucleotide| + Oxygen + H+ + Afzelechin <=> H2O + NAD+|NAD|Nicotinamideadenine dinucleotide|DPN|Diphosphopyridinenucleotide|Nadide| + cis-3,4-Leucopelargonidin

2759. R15635
   NADH|DPNH|Reducednicotinamide adenine dinucleotide| + Oxygen + H+ + Apiforol <=> H2O + NAD+|NAD|Nicotinamideadenine dinucleotide|DPN|Diphosphopyridinenucleotide|Nadide| + cis-3,4-Leucopelargonidin

2760. R15950
   NADH|DPNH|Reducednicotinamide adenine dinucleotide| + Oxygen + H+ + 5-Deoxyleucopelargonidin <=> H2O + NAD+|NAD|Nicotinamideadenine dinucleotide|DPN|Diphosphopyridinenucleotide|Nadide| + cis-3,4-Leucopelargonidin

2761. R16997
   H2O + NAD+|NAD|Nicotinamideadenine dinucleotide|DPN|Diphosphopyridinenucleotide|Nadide| + Leucocyanidin <=> NADH|DPNH|Reducednicotinamide adenine dinucleotide| + Oxygen + H+ + cis-3,4-Leucopelargonidin

2762. R19954
   Oxygen + 2 H+ + Afzelechin <=> H2O + cis-3,4-Leucopelargonidin

2763. R20070
   Oxygen + 2 H+ + Apiforol <=> H2O + cis-3,4-Leucopelargonidin

2764. R20880
   Oxygen + Tetrahydrobiopterin + 5-Deoxyleucopelargonidin <=> cis-3,4-Leucopelargonidin + 4a-Hydroxytetrahydrobiopterin

2765. R20659
   Oxygen + Tetrahydrobiopterin + Biphenyl <=> 2-Hydroxybiphenyl + 4a-Hydroxytetrahydrobiopterin

2766. R20660
   Oxygen + Tetrahydrobiopterin + Biphenyl <=> 3-Hydroxybiphenyl + 4a-Hydroxytetrahydrobiopterin

2767. R12907
   NADPH + Oxygen + H+ + Biphenyl <=> H2O + NADP+|NADP|Nicotinamideadenine dinucleotide phosphate|beta-Nicotinamideadenine dinucleotide phosphate|TPN|Triphosphopyridinenucleotide| + 3-Hydroxybiphenyl

2768. R13442
   NADPH + Oxygen + H+ + 3-Hydroxybiphenyl <=> H2O + NADP+|NADP|Nicotinamideadenine dinucleotide phosphate|beta-Nicotinamideadenine dinucleotide phosphate|TPN|Triphosphopyridinenucleotide| + Biphenyl-2,3-diol

2769. R6295
   NADP+|NADP|Nicotinamideadenine dinucleotide phosphate|beta-Nicotinamideadenine dinucleotide phosphate|TPN|Triphosphopyridinenucleotide| + cis-2,3-Dihydro-2,3-dihydroxybiphenyl <=> NADPH + H+ + Biphenyl-2,3-diol

2770. R14592
   NADPH + Oxygen + H+ + 2-Hydroxybiphenyl <=> H2O + NADP+|NADP|Nicotinamideadenine dinucleotide phosphate|beta-Nicotinamideadenine dinucleotide phosphate|TPN|Triphosphopyridinenucleotide| + Biphenyl-2,3-diol

2771. R14598
   NADPH + Oxygen + H+ + Biphenyl-2,3-diol <=> H2O + NADP+|NADP|Nicotinamideadenine dinucleotide phosphate|beta-Nicotinamideadenine dinucleotide phosphate|TPN|Triphosphopyridinenucleotide| + 2,2',3-Trihydroxybiphenyl

2772. R14814
   H2O + NADP+|NADP|Nicotinamideadenine dinucleotide phosphate|beta-Nicotinamideadenine dinucleotide phosphate|TPN|Triphosphopyridinenucleotide| + 2,2',3-Trihydroxybiphenyl <=> NADPH + Oxygen + H+ + 2,2'-Dihydroxybiphenyl

2773. R14591
   NADPH + Oxygen + H+ + 2-Hydroxybiphenyl <=> H2O + NADP+|NADP|Nicotinamideadenine dinucleotide phosphate|beta-Nicotinamideadenine dinucleotide phosphate|TPN|Triphosphopyridinenucleotide| + 2,2'-Dihydroxybiphenyl

2774. R16365
   NADH|DPNH|Reducednicotinamide adenine dinucleotide| + Oxygen + H+ + 2-Hydroxybiphenyl <=> H2O + NAD+|NAD|Nicotinamideadenine dinucleotide|DPN|Diphosphopyridinenucleotide|Nadide| + 2,2'-Dihydroxybiphenyl

2775. R16886
   H2O + NAD+|NAD|Nicotinamideadenine dinucleotide|DPN|Diphosphopyridinenucleotide|Nadide| + 2,2',3-Trihydroxybiphenyl <=> NADH|DPNH|Reducednicotinamide adenine dinucleotide| + Oxygen + H+ + 2,2'-Dihydroxybiphenyl

2776. R21071
   Oxygen + Tetrahydrobiopterin + 2-Hydroxybiphenyl <=> 2,2'-Dihydroxybiphenyl + 4a-Hydroxytetrahydrobiopterin

2777. R20661
   Oxygen + Tetrahydrobiopterin + Biphenyl <=> 4-Hydroxybiphenyl + 4a-Hydroxytetrahydrobiopterin

2778. R12908
   NADPH + Oxygen + H+ + Biphenyl <=> H2O + NADP+|NADP|Nicotinamideadenine dinucleotide phosphate|beta-Nicotinamideadenine dinucleotide phosphate|TPN|Triphosphopyridinenucleotide| + 4-Hydroxybiphenyl

2779. R15025
   NADH|DPNH|Reducednicotinamide adenine dinucleotide| + Oxygen + H+ + Biphenyl <=> H2O + NAD+|NAD|Nicotinamideadenine dinucleotide|DPN|Diphosphopyridinenucleotide|Nadide| + 4-Hydroxybiphenyl

2780. R18119
   2 NADPH + Oxygen + H+ + 4-Aminobiphenyl <=> H2O + 2 NADP+|NADP|Nicotinamideadenine dinucleotide phosphate|beta-Nicotinamideadenine dinucleotide phosphate|TPN|Triphosphopyridinenucleotide| + Ammonia + 4-Hydroxybiphenyl

2781. R18823
   2 NADPH + Oxygen + H+ + 4-Nitrobiphenyl <=> H2O + 2 NADP+|NADP|Nicotinamideadenine dinucleotide phosphate|beta-Nicotinamideadenine dinucleotide phosphate|TPN|Triphosphopyridinenucleotide| + Nitrite + 4-Hydroxybiphenyl

2782. R19686
   2 NADPH + Oxygen + H+ + 4-Chlorobiphenyl <=> H2O + 2 NADP+|NADP|Nicotinamideadenine dinucleotide phosphate|beta-Nicotinamideadenine dinucleotide phosphate|TPN|Triphosphopyridinenucleotide| + Cl- + 4-Hydroxybiphenyl

2783. R19734
   2 NADPH + Oxygen + 2 H+ + 4-Nitrobiphenyl <=> H2O + 2 NADP+|NADP|Nicotinamideadenine dinucleotide phosphate|beta-Nicotinamideadenine dinucleotide phosphate|TPN|Triphosphopyridinenucleotide| + Nitrite + 4-Hydroxybiphenyl

2784. R19771
   H2O + 2 NADP+|NADP|Nicotinamideadenine dinucleotide phosphate|beta-Nicotinamideadenine dinucleotide phosphate|TPN|Triphosphopyridinenucleotide| + Hydroxylamine + 4-Hydroxybiphenyl <=> 2 NADPH + Oxygen + 2 H+ + N-Hydroxy-4-aminobiphenyl

2785. R2480
   NADH|DPNH|Reducednicotinamide adenine dinucleotide| + H+ + N-Acetoxy-4-aminobiphenyl <=> NAD+|NAD|Nicotinamideadenine dinucleotide|DPN|Diphosphopyridinenucleotide|Nadide| + Acetaldehyde + N-Hydroxy-4-aminobiphenyl

2786. R2782
   NADPH + H+ + N-Acetoxy-4-aminobiphenyl <=> NADP+|NADP|Nicotinamideadenine dinucleotide phosphate|beta-Nicotinamideadenine dinucleotide phosphate|TPN|Triphosphopyridinenucleotide| + Acetaldehyde + N-Hydroxy-4-aminobiphenyl

2787. R10145
   2 NADH|DPNH|Reducednicotinamide adenine dinucleotide| + 2 H+ + 4-Nitrobiphenyl <=> H2O + 2 NAD+|NAD|Nicotinamideadenine dinucleotide|DPN|Diphosphopyridinenucleotide|Nadide| + N-Hydroxy-4-aminobiphenyl

2788. R10175
   NADH|DPNH|Reducednicotinamide adenine dinucleotide| + H+ + N-Hydroxy-4-aminobiphenyl <=> H2O + NAD+|NAD|Nicotinamideadenine dinucleotide|DPN|Diphosphopyridinenucleotide|Nadide| + 4-Aminobiphenyl

2789. R122
   NADH|DPNH|Reducednicotinamide adenine dinucleotide| + H+ + all-trans-4-Oxoretinoic acid <=> NAD+|NAD|Nicotinamideadenine dinucleotide|DPN|Diphosphopyridinenucleotide|Nadide| + all-trans-4-Hydroxyretinoic acid

2790. R898
   NADPH + H+ + all-trans-4-Oxoretinoic acid <=> NADP+|NADP|Nicotinamideadenine dinucleotide phosphate|beta-Nicotinamideadenine dinucleotide phosphate|TPN|Triphosphopyridinenucleotide| + all-trans-4-Hydroxyretinoic acid